One subsystem of Path2Models BMID000000141744, a genome-scale metabolic model of Desulfarculus baarsii (strain ATCC 33931 / DSM 2075 / VKM B-1802 / 2st14): 1 reaction and 3 genes.
The model assigns no subsystems; reactions are grouped by the KEGG pathway of their KEGG reaction, so a group may be only a fragment of its pathway. Arrows are two-way because the pipeline did not curate directions.

1. sedoheptulose-7-phosphate:D-glyceraldehyde-3-phosphate glycolaldehydetransferase, EC 2.2.1.-, 2.2.1.1
   sedoheptulose 7-phosphate(2-) + 1-deoxy-1-imino-D-erythrose 4-phosphate ⇌ 3-amino-3-deoxy-D-fructose 6-phosphate + D-ribose 5-phosphate  (intracellular)
   Genes: Deba_0224 or Deba_2159 or Deba_2160

Genes: Deba_0224, Deba_2159, Deba_2160

Subsystem: Biosynthesis of ansamycins